One subsystem of 1496.5982.PATRIC.KEGGprot.bhi (csbl/cdifficile_diet_interactions), a genome-scale metabolic model of an organism or community that the file does not name: 10 reactions and 11 genes.
The model file names no subsystems; reactions are grouped by the subsystem or pathway that their identifiers have in BiGG, VMH, KEGG or MetaCyc, so a group may be only a fragment of its pathway.
Identifiers like sufl:FIL70_14010 are KEGG genes, often of other species, which seem to stand in for this genome's matching genes.

1. 2-Aminomuconate Aminohydrolase, EC 3.5.99.5
   o-Aminomuconate + H2O -> 4-Oxalocrotonate + NH3  (cytosol)
   Genes: sufl:FIL70_14010 or mau:Micau_4936

2. Acetyl-CoA:aralkylamine N-acetyltransferase, EC 2.3.1.87
   Serotonin + Acetyl-CoA -> N-Acetylserotonin + CoA + H+  (cytosol)
   Genes: pprf:DPRO_3122

3. Arylformamidase, EC 3.5.1.9
   N-Formylkynurenine + H2O <-> L-Kynurenine + Formate + H+  (cytosol)
   Genes: pdc:CDIF630_02175

4. Aryl-formylamine amidohydrolase, EC 3.5.1.9
   5-Hydroxy-N-formylkynurenine + H2O <-> 5-Hydroxykynurenine + Formate + H+  (cytosol)
   Genes: pdc:CDIF630_02175

5. N-Formylanthranilate amidohydrolase, EC 3.5.1.9
   Formylanthranilate + H2O <-> Anthranilate + Formate + H+  (cytosol)
   Genes: pdc:CDIF630_02175

6. 5-Hydroxyindoleacetaldehyde:NAD+ oxidoreductase, EC 1.2.1.3
   5-Hydroxyindoleacetaldehyde + H2O + NAD <-> 5-Hydroxyindoleacetate + NADH + 2 H+  (cytosol)
   Genes: cdc:CD196_2070

7. Indole-3-acetaldehyde:NAD+ oxidoreductase, EC 1.2.1.3
   Indoleacetaldehyde + H2O + NAD <-> Indoleacetate + NADH + 2 H+  (cytosol)
   Genes: cdc:CD196_2070

8. 3-Indoleacetonitrile aminohydrolase, EC 3.5.5.1
   3-Indoleacetonitrile + 2 H2O <-> NH3 + Indoleacetate  (cytosol)
   Genes: lrs:PX52LOC_04805 or cdf:CD630_28420

9. Indole Acetamide Hydrolase, EC 3.5.1.4
   Indole-3-acetamide + H2O -> NH3 + Indoleacetate  (cytosol)
   Genes: lagg:B0E33_10030 or vei:Veis_0353 or fbt:D770_25305

10. Hydorogen-peroxide:hydrogen-peroxide oxidoreductase, EC 1.11.1.21, 1.11.1.6
   2 3-Hydroxyanthranilate + 4 O2 -> 2 O2- + Cinnavalininate + 2 H2O2 + 2 H+  (cytosol)
   Genes: rsa:RSal33209_0845

Subsystem: Tryptophan metabolism